Path2Models BMID000000142774: Nitrotoluene degradation
Organism: Flexibacter litoralis (strain ATCC 23117 / DSM 6794 / NBRC 15988 / NCIMB 1366 / Sio-4)
3 reactions and 1 gene.
The model assigns no subsystems; reactions are grouped by the KEGG pathway of their KEGG reaction, so a group may be only a fragment of its pathway. Arrows are two-way because the pipeline did not curate directions.

1. R08042 (MNXR17785_i), EC 1.-.-.-
   H2O + 2-hydroxylamino-4,6-dinitrotoluene + 2 NAD(+) <=> 2 H(+) + 2 NADH(2-) + 2,4,6-trinitrotoluene  (intracellular)
   Genes: Fleli_3112

2. R08017 (MNXR17762_i), EC 1.-.-.-
   2 H(+) + 2 NADH(2-) + 2,4,6-trinitrotoluene <=> 4-hydroxylamino-2,6-dinitrotoluene + H2O + 2 NAD(+)  (intracellular)
   Genes: Fleli_3112

3. R08014 (MNXR8970_i), EC 1.-.-.-, 1.7.1.-
   2 H(+) + 2,4,6-trinitrotoluene + 2 NADPH <=> 4-hydroxylamino-2,6-dinitrotoluene + H2O + 2 NADP(+)  (intracellular)
   Genes: Fleli_3112